Cardiolipin Biosynthesis CL(18:1(9Z)/20:5(5Z,8Z,11Z,14Z,17Z)/16:1(9Z)/22:5(4Z,7Z,10Z,13Z,16Z)) (SMP0215754)

Organism: Homo sapiens
Category: Metabolic

Summary:
Cardiolipin (CL) is an important component of the inner mitochondrial membrane where it constitutes about 20% of the total lipid composition. It is essential for the optimal function of numerous enzymes that are involved in mitochondrial energy metabolism (Wikipedia). Cardiolipin biosynthesis occurs mainly in the mitochondria, but there also exists an alternative synthesis route for CDP-diacylglycerol that takes place in the endoplasmic reticulum. This second route may supplement this pathway. All membrane-localized enzymes are coloured dark green in the image. First, dihydroxyacetone phosphate (or glycerone phosphate) from glycolysis is used by the cytosolic enzyme glycerol-3-phosphate dehydrogenase [NAD(+)] to synthesize sn-glycerol 3-phosphate. Second, the mitochondrial outer membrane enzyme glycerol-3-phosphate acyltransferase esterifies an acyl-group to the sn-1 position of sn-glycerol 3-phosphate to form 1-acyl-sn-glycerol 3-phosphate (lysophosphatidic acid or LPA). Third, the enzyme 1-acyl-sn-glycerol-3-phosphate acyltransferase converts LPA into phosphatidic acid (PA or 1,2-diacyl-sn-glycerol 3-phosphate) by esterifying an acyl-group to the sn-2 position of the glycerol backbone. PA is then transferred to the inner mitochondrial membrane to continue cardiolipin synthesis. Fourth, magnesium-dependent phosphatidate cytidylyltransferase catalyzes the conversion of PA into CDP-diacylglycerol. Fifth, CDP-diacylglycerol--glycerol-3-phosphate 3-phosphatidyltransferase synthesizes phosphatidylglycerophosphate (PGP). Sixth, phosphatidylglycerophosphatase and protein-tyrosine phosphatase dephosphorylates PGP to form phosphatidylglycerol (PG). Last, cardiolipin synthase catalyzes the synthesis of cardiolipin by transferring a phosphatidyl group from a second CDP-diacylglycerol to PG. It requires a divalent metal cation cofactor.

Proteins:
Glycerol-3-phosphate dehydrogenase [NAD(+)], cytoplasmic (GPD1, P21695); 1-Acyl-sn-glycerol-3-phosphate acyltransferase epsilon (AGPAT5, Q9NUQ2); Phosphatidate cytidylyltransferase 2 (CDS2, O95674); CDP-diacylglycerol--glycerol-3-phosphate 3-phosphatidyltransferase, mitochondrial (PGS1, Q32NB8); Phosphatidylglycerophosphatase and protein-tyrosine phosphatase 1 (PTPMT1, Q8WUK0); Cardiolipin synthase (CRLS1, Q9UJA2); Glycerol-3-phosphate acyltransferase

Genes in the diagram:
GPAM

Metabolites:
CDP-DG(16:1(9Z)/22:5(4Z,7Z,10Z,13Z,16Z)); CDP-DG(18:1(9Z)/20:5(5Z,8Z,11Z,14Z,17Z)); Coenzyme A; Cytidine monophosphate; Cytidine triphosphate; Dihydroxyacetone phosphate; Eicosapentaenoyl-CoA; Glycerol 3-phosphate; Hydrogen Ion; LysoPA(18:1(9Z)/0:0); NAD; NADH; Oleoyl-CoA; PA(18:1(9Z)/20:5(5Z,8Z,11Z,14Z,17Z)); PG(16:0/16:0); PGP(18:1(9Z)/20:5(5Z,8Z,11Z,14Z,17Z)); Phosphate; Pyrophosphate; Water

Reactions among these elements:
1. Dihydroxyacetone phosphate + NADH => Glycerol 3-phosphate + NAD; enzyme: Glycerol-3-phosphate dehydrogenase [NAD(+)], cytoplasmic (GPD1)
2. CDP-DG(18:1(9Z)/20:5(5Z,8Z,11Z,14Z,17Z)) + Glycerol 3-phosphate => PGP(18:1(9Z)/20:5(5Z,8Z,11Z,14Z,17Z)) + Cytidine monophosphate; enzyme: CDP-diacylglycerol--glycerol-3-phosphate 3-phosphatidyltransferase, mitochondrial
3. Oleoyl-CoA + Glycerol 3-phosphate => Coenzyme A + LysoPA(18:1(9Z)/0:0); enzyme: Glycerol-3-phosphate acyltransferase (GPAM), glycerol-3-phosphate acyltransferase
4. LysoPA(18:1(9Z)/0:0) + Eicosapentaenoyl-CoA => Coenzyme A + PA(18:1(9Z)/20:5(5Z,8Z,11Z,14Z,17Z)); enzyme: 1-Acyl-sn-glycerol-3-phosphate acyltransferase epsilon

References:
PMID 16678169, PMID 21173190, PMID 22409430, PMID 18238778, PMID 16460752, PMID 24549054, PMID 7772607, PMID 14702039, PMID 17974005